# Cardiolipin Biosynthesis CL(18:0/18:4(6Z,9Z,12Z,15Z)/20:3(11Z,14Z,17Z)/16:0) (SMP0650805)

Organism: Rattus norvegicus
Category: Metabolite Pathway / Metabolic
Propagated by homology from SMP0212898

## Summary
Cardiolipin (CL) is an important component of the inner mitochondrial membrane where it constitutes about 20% of the total lipid composition. It is essential for the optimal function of numerous enzymes that are involved in mitochondrial energy metabolism (Wikipedia). Cardiolipin biosynthesis occurs mainly in the mitochondria, but there also exists an alternative synthesis route for CDP-diacylglycerol that takes place in the endoplasmic reticulum. This second route may supplement this pathway. All membrane-localized enzymes are coloured dark green in the image. First, dihydroxyacetone phosphate (or glycerone phosphate) from glycolysis is used by the cytosolic enzyme glycerol-3-phosphate dehydrogenase [NAD(+)] to synthesize sn-glycerol 3-phosphate. Second, the mitochondrial outer membrane enzyme glycerol-3-phosphate acyltransferase esterifies an acyl-group to the sn-1 position of sn-glycerol 3-phosphate to form 1-acyl-sn-glycerol 3-phosphate (lysophosphatidic acid or LPA). Third, the enzyme 1-acyl-sn-glycerol-3-phosphate acyltransferase converts LPA into phosphatidic acid (PA or 1,2-diacyl-sn-glycerol 3-phosphate) by esterifying an acyl-group to the sn-2 position of the glycerol backbone. PA is then transferred to the inner mitochondrial membrane to continue cardiolipin synthesis. Fourth, magnesium-dependent phosphatidate cytidylyltransferase catalyzes the conversion of PA into CDP-diacylglycerol. Fifth, CDP-diacylglycerol--glycerol-3-phosphate 3-phosphatidyltransferase synthesizes phosphatidylglycerophosphate (PGP). Sixth, phosphatidylglycerophosphatase and protein-tyrosine phosphatase dephosphorylates PGP to form phosphatidylglycerol (PG). Last, cardiolipin synthase catalyzes the synthesis of cardiolipin by transferring a phosphatidyl group from a second CDP-diacylglycerol to PG. It requires a divalent metal cation cofactor.

## References
PMID 15057822, PMID 22673903, PMID 15489334, PMID 15632090